Histidine metabolism in an organism or community that the file does not name
Subsystem of MEint2297 (joshamilton/Hamilton_acI_2017), a genome-scale metabolic model of an organism or community that the file does not name. It holds 11 reactions and 14 genes.
The model file names no subsystems; reactions are grouped by the subsystem or pathway that their identifiers have in BiGG, VMH, KEGG or MetaCyc, so a group may be only a fragment of its pathway.

reaction | equation | compartment | EC | gene rule | PMID
rxn02160_c: L-Histidinol-phosphate phosphohydrolase | L-histidinol-phosphate => L-Histidinol | cytosol | 3.1.3.15 | MEint2297_CDS_2632 or MEint2297_CDS_2064 | -
rxn02159_c: L-Histidinol:NAD+ oxidoreductase | L-Histidinol <=> L-Histidinal | cytosol | 1.1.1.23 | MEint2297_CDS_1839 | -
rxn00863_c: L-Histidinal:NAD+ oxidoreductase | L-Histidinal => L-Histidine | cytosol | 1.1.1.23 | MEint2297_CDS_1839 | -
rxn02853_c: Imidazole acetaldehyde:NAD+ oxidoreductase | Imidazole acetaldehyde => 4-Imidazoleacetate | cytosol | 1.2.1.3 | MEint2297_CDS_2212 or MEint2297_CDS_1571 or MEint2297_CDS_2213 | -
rxn02320_c: 5-Amino-2-oxopentanoate:2-oxoglutarate aminotransferase | L-histidinol-phosphate <=> imidazole acetol-phosphate | cytosol | 2.6.1.9 | MEint2297_CDS_1840 and unknown gene | -
rxn00789_c: 1-(5-Phospho-D-ribosyl)-ATP:pyrophosphate phosphoribosyl-transferase | ATP + PRPP => Phosphoribosyl-ATP | cytosol | 2.4.2.17 | MEint2297_CDS_1374 | -
rxn02834_c: Phosphoribosyl-ATP pyrophosphohydrolase | Phosphoribosyl-ATP => Phosphoribosyl-AMP | cytosol | 3.6.1.31 | MEint2297_CDS_1375 and MEint2297_CDS_1845 | -
rxn02835_c: 1-(5-phospho-D-ribosyl)-AMP 1,6-hydrolase | Phosphoribosyl-AMP <=> phosphoribosylformiminoaicar-phosphate | cytosol | 3.5.4.19 | MEint2297_CDS_1375 and MEint2297_CDS_1845 | -
rxn03175_c: N-(5'-Phospho-D-ribosylformimino)-5-amino-1- | phosphoribosylformiminoaicar-phosphate <=> phosphoribulosylformimino-AICAR-phosphate | cytosol | 5.3.1.16 | MEint2297_CDS_1843 | -
rxn03135_c: Imidazole-glycerol-3-phosphate synthase | phosphoribulosylformimino-AICAR-phosphate => D-erythro-imidazol-glycerol-phosphate + AICAR | cytosol | 2.4.2.-, 4.1.3.-, 4.3.2.10 | MEint2297_CDS_1844 and MEint2297_CDS_1842 | -
rxn02473_c: D-erythro-1-(Imidazol-4-yl)glycerol 3-phosphate hydro-lyase | D-erythro-imidazol-glycerol-phosphate => imidazole acetol-phosphate | cytosol | 4.2.1.19 | MEint2297_CDS_1841 | -